1496.5983.PATRIC.KEGGprot.bhi (csbl/cdifficile_diet_interactions): Glycerophospholipid metabolism
Organism: an organism or community that the file does not name
12 reactions and 19 genes.
The model file names no subsystems; reactions are grouped by the subsystem or pathway that their identifiers have in BiGG, VMH, KEGG or MetaCyc, so a group may be only a fragment of its pathway.
Identifiers like lbj:LBJ_1632 are KEGG genes, often of other species, which seem to stand in for this genome's matching genes.

1. Phsophatidyl-L-serine carboxy-lyase (rxn06090_c), EC 4.1.1.65
   ps_BS + H+ <=> CO2 + Phosphatidylethanolamine  (cytosol)
   Genes: lbj:LBJ_1632 or lbl:LBL_1850

2. Glycerophosphodiester phosphodiesterase (Glycerophosphoethanolamine) (rxn29959_c), EC 3.1.4.2, 3.1.4.46
   Glycerophosphoethanolamine + H2O => H+ + Glycerol-3-phosphate + Aminoethanol  (cytosol)
   Genes: bcf:bcf_13095 or cdc:CD196_1271 or mana:MAMMFC1_04217 or cdf:CD630_16660

3. 1.1.1.8-RXN (rxn37873_c), EC 1.1.1.94
   NAD + Glycerol-3-phosphate <=> NADH + H+ + Glycerone-phosphate  (cytosol)
   Genes: pdc:CDIF630_02884

4. Glycerol-3-Phosphate Dehydrogenase (Nad(P)+)-(Nadp) (rxn31786_c), EC 1.1.1.94
   NADP + Glycerol-3-phosphate <=> NADPH + H+ + Glycerone-phosphate  (cytosol)
   Genes: pdc:CDIF630_02884

5. CDPdiacylglycerol:sn-glycerol-3-phosphate 3-phosphatidyltransferase (rxn06045_c), EC 2.7.8.5
   Glycerol-3-phosphate + CDP-diacylglycerol <=> CMP + H+ + Phosphatidylglycerophosphate  (cytosol)
   Genes: cdf:CD630_13270

6. Phosphatidylglycerophosphate phosphohydrolase (rxn06080_c), EC 3.1.3.27
   Phosphatidylglycerophosphate + H2O <=> Phosphate + Phosphatidylglycerol  (cytosol)
   Genes: pib:BBD41_25135

7. cardiolipin synthase (rxn07267_c), EC 2.7.8.-
   2 Phosphatidylglycerol <=> Glycerol + Cardiolipin  (cytosol)
   Genes: cdc:CD196_0205 or caba:SBC2_45820 or xph:XppCFBP6546_13635 or cdf:CD630_34040 or anr:Ana3638_18280

8. CTP:sn-glycerol-3-phosphate cytidylyltransferase (rxn00621_c), EC 2.7.7.39
   CTP + Glycerol-3-phosphate <=> CDPglycerol + PPi  (cytosol)

9. Ethanolamine Ammonia-Lyase (Acetaldehyde-Forming) (rxn00539_c), EC 4.3.1.7
   Aminoethanol => NH3 + Acetaldehyde  (cytosol)
   Genes: cdf:CD630_19130 or cdf:CD630_19140 or cdc:CD196_1787

10. Sn-Glycero-3-Phosphocholine Glycerophosphohydrolase (rxn33398_c), EC 3.1.4.2, 3.1.4.46
   Glycerophosphocholine + H2O => Choline + H+ + Glycerol-3-phosphate  (cytosol)
   Genes: bcf:bcf_13095 or cdc:CD196_1271 or mana:MAMMFC1_04217 or cdf:CD630_16660

11. CTP:phosphatidate cytidyltransferase (rxn06043_c), EC 2.7.7.41
   CTP + 1,2-diacyl-sn-glycerol 3-phosphate <=> CDP-diacylglycerol + PPi  (cytosol)
   Genes: cdf:CD630_21350

12. Geranylgeranyl Diphosphate:Sn-3-O-(Geranylgeranyl)Glycerol 1-Phosphate Geranylgeranyltransferase (rxn03114_c), EC 2.5.1.42
   sn-3-O-(Geranylgeranyl)glycerol 1-phosphate + Geranylgeranyl diphosphate => 2,3-Bis-O-(geranylgeranyl)glycerol 1-phosphate + PPi + H+  (cytosol)
   Genes: pto:PTO0182